One subsystem of m9-EX_ac_e3.33Context_Model (extrevaro/e-merlin), a genome-scale metabolic model of Escherichia coli str. K-12 substr. MG1655: 199 reactions and 149 genes (part 1 of 2).
The model file names no subsystems; reactions are grouped by the subsystem or pathway that their identifiers have in BiGG, VMH, KEGG or MetaCyc, so a group may be only a fragment of its pathway.

1. 1,4-alpha-D-glucan transport via ABC system (periplasm)
   1,4-alpha-D-glucan [periplasm] + ATP C10H12N5O13P3 [cytosol] + H2O [cytosol] -> 1,4-alpha-D-glucan [cytosol] + ADP C10H12N5O10P2 [cytosol] + H+ [cytosol] + Phosphate [cytosol]
   Genes: malG and malF and malE and malK

2. 2-Acyl-sn-glycero-3-phosphatidate (n-C12:0) transporter via facilitated diffusion (periplasm)
   2-dodecanoyl-sn-glycerol 3-phosphate [periplasm] -> 2-dodecanoyl-sn-glycerol 3-phosphate [cytosol]
   Genes: lplT

3. 2-Acyl-sn-glycero-3-phosphatidate (n-C14:0) transporter via facilitated diffusion (periplasm)
   2-tetradecanoyl-sn-glycerol 3-phosphate [periplasm] -> 2-tetradecanoyl-sn-glycerol 3-phosphate [cytosol]
   Genes: lplT

4. 2-Acyl-sn-glycero-3-phosphatidate (n-C14:1) transporter via facilitated diffusion (periplasm)
   2-tetradec-7-enoyl-sn-glycerol 3-phosphate [periplasm] -> 2-tetradec-7-enoyl-sn-glycerol 3-phosphate [cytosol]
   Genes: lplT

5. 2-Acyl-sn-glycero-3-phosphatidate (n-C16:0) transporter via facilitated diffusion (periplasm)
   2-hexadecanoyl-sn-glycerol 3-phosphate [periplasm] -> 2-hexadecanoyl-sn-glycerol 3-phosphate [cytosol]
   Genes: lplT

6. 2-Acyl-sn-glycero-3-phosphatidate (n-C16:1) transporter via facilitated diffusion (periplasm)
   2-hexadec-9-enoyl-sn-glycerol 3-phosphate [periplasm] -> 2-hexadec-9-enoyl-sn-glycerol 3-phosphate [cytosol]
   Genes: lplT

7. 2-Acyl-sn-glycero-3-phosphatidate (n-C18:0) transporter via facilitated diffusion (periplasm)
   2-octadecanoyl-sn-glycerol 3-phosphate [periplasm] -> 2-octadecanoyl-sn-glycerol 3-phosphate [cytosol]
   Genes: lplT

8. 2-Acyl-sn-glycero-3-phosphatidate (n-C18:1) transporter via facilitated diffusion (periplasm)
   2-octadec-11-enoyl-sn-glycerol 3-phosphate [periplasm] -> 2-octadec-11-enoyl-sn-glycerol 3-phosphate [cytosol]
   Genes: lplT

9. 2-Acyl-sn-glycero-3-phosphoethanolamine (n-C12:0) transporter via facilitated diffusion (periplasm)
   2-Acyl-sn-glycero-3-phosphoethanolamine (n-C12:0) [periplasm] -> 2-Acyl-sn-glycero-3-phosphoethanolamine (n-C12:0) [cytosol]
   Genes: lplT

10. 2-Acyl-sn-glycero-3-phosphoethanolamine (n-C14:0) transporter via facilitated diffusion (periplasm)
   2-Acyl-sn-glycero-3-phosphoethanolamine (n-C14:0) [periplasm] -> 2-Acyl-sn-glycero-3-phosphoethanolamine (n-C14:0) [cytosol]
   Genes: lplT

11. 2-Acyl-sn-glycero-3-phosphoethanolamine (n-C14:1) transporter via facilitated diffusion (periplasm)
   2-Acyl-sn-glycero-3-phosphoethanolamine (n-C14:1) [periplasm] -> 2-Acyl-sn-glycero-3-phosphoethanolamine (n-C14:1) [cytosol]
   Genes: lplT

12. 2-Acyl-sn-glycero-3-phosphoethanolamine (n-C16:0) transporter via facilitated diffusion (periplasm)
   2-Acyl-sn-glycero-3-phosphoethanolamine (n-C16:0) [periplasm] -> 2-Acyl-sn-glycero-3-phosphoethanolamine (n-C16:0) [cytosol]
   Genes: lplT

13. 2-Acyl-sn-glycero-3-phosphoethanolamine (n-C16:1) transporter via facilitated diffusion (periplasm)
   2-Acyl-sn-glycero-3-phosphoethanolamine (n-C16:1) [periplasm] -> 2-Acyl-sn-glycero-3-phosphoethanolamine (n-C16:1) [cytosol]
   Genes: lplT

14. 2-Acyl-sn-glycero-3-phosphoethanolamine (n-C18:0) transporter via facilitated diffusion (periplasm)
   2-Acyl-sn-glycero-3-phosphoethanolamine (n-C18:0) [periplasm] -> 2-Acyl-sn-glycero-3-phosphoethanolamine (n-C18:0) [cytosol]
   Genes: lplT

15. 2-Acyl-sn-glycero-3-phosphoethanolamine (n-C18:1) transporter via facilitated diffusion (periplasm)
   2-Acyl-sn-glycero-3-phosphoethanolamine (n-C18:1) [periplasm] -> 2-Acyl-sn-glycero-3-phosphoethanolamine (n-C18:1) [cytosol]
   Genes: lplT

16. 2-Acyl-sn-glycero-3-phosphoglycerol (n-C12:0) transporter via facilitated diffusion (periplasm)
   2-Acyl-sn-glycero-3-phosphoglycerol (n-C12:0) [periplasm] -> 2-Acyl-sn-glycero-3-phosphoglycerol (n-C12:0) [cytosol]
   Genes: lplT

17. 2-Acyl-sn-glycero-3-phosphoglycerol (n-C14:0) transporter via facilitated diffusion (periplasm)
   2-Acyl-sn-glycero-3-phosphoglycerol (n-C14:0) [periplasm] -> 2-Acyl-sn-glycero-3-phosphoglycerol (n-C14:0) [cytosol]
   Genes: lplT

18. 2-Acyl-sn-glycero-3-phosphoglycerol (n-C14:1) transporter via facilitated diffusion (periplasm)
   2-Acyl-sn-glycero-3-phosphoglycerol (n-C14:1) [periplasm] -> 2-Acyl-sn-glycero-3-phosphoglycerol (n-C14:1) [cytosol]
   Genes: lplT

19. 2-Acyl-sn-glycero-3-phosphoglycerol (n-C16:0) transporter via facilitated diffusion (periplasm)
   2-Acyl-sn-glycero-3-phosphoglycerol (n-C16:0) [periplasm] -> 2-Acyl-sn-glycero-3-phosphoglycerol (n-C16:0) [cytosol]
   Genes: lplT

20. 2-Acyl-sn-glycero-3-phosphoglycerol (n-C16:1) transporter via facilitated diffusion (periplasm)
   2-Acyl-sn-glycero-3-phosphoglycerol (n-C16:1) [periplasm] -> 2-Acyl-sn-glycero-3-phosphoglycerol (n-C16:1) [cytosol]
   Genes: lplT

21. 2-Acyl-sn-glycero-3-phosphoglycerol (n-C18:0) transporter via facilitated diffusion (periplasm)
   2-Acyl-sn-glycero-3-phosphoglycerol (n-C18:0) [periplasm] -> 2-Acyl-sn-glycero-3-phosphoglycerol (n-C18:0) [cytosol]
   Genes: lplT

22. 2-Acyl-sn-glycero-3-phosphoglycerol (n-C18:1) transporter via facilitated diffusion (periplasm)
   2-Acyl-sn-glycero-3-phosphoglycerol (n-C18:1) [periplasm] -> 2-Acyl-sn-glycero-3-phosphoglycerol (n-C18:1) [cytosol]
   Genes: lplT

23. 5-Methylthio-D-ribose transport via proton symport (periplasm)
   5-Methylthio-D-ribose [cytosol] + H+ [cytosol] -> 5-Methylthio-D-ribose [periplasm] + H+ [periplasm]

24. Acetoacetate transport via proton symport  (periplasm)
   Acetoacetate [periplasm] + H+ [periplasm] <-> Acetoacetate [cytosol] + H+ [cytosol]
   Genes: atoE

25. N-acetylneuraminate proton symport (periplasm)
   N-Acetylneuraminate [periplasm] + H+ [periplasm] -> N-Acetylneuraminate [cytosol] + H+ [cytosol]
   Genes: nanT

26. Acetate reversible transport via proton symport (periplasm)
   Acetate [periplasm] + H+ [periplasm] <-> Acetate [cytosol] + H+ [cytosol]

27. Na+/Acetate symport (periplasm)
   Acetate [periplasm] + Sodium [periplasm] -> Acetate [cytosol] + Sodium [cytosol]
   Genes: actP

28. 2-oxoglutarate reversible transport via symport (periplasm)
   2-Oxoglutarate [periplasm] + H+ [periplasm] <-> 2-Oxoglutarate [cytosol] + H+ [cytosol]
   Genes: kgtP

29. D-alanyl-D-alanine (DalaDala) transport via ABC system (periplasm)
   D-Alanyl-D-alanine [periplasm] + ATP C10H12N5O13P3 [cytosol] + H2O [cytosol] -> ADP C10H12N5O10P2 [cytosol] + D-Alanyl-D-alanine [cytosol] + H+ [cytosol] + Phosphate [cytosol]
   Genes: (ddpF and ddpD and ddpC and ddpB and ddpA) or (dppF and dppD and dppC and dppB and dppA)

30. Adenine transport via proton symport (reversible) (periplasm)
   Adenine [periplasm] + H+ [periplasm] <-> Adenine [cytosol] + H+ [cytosol]
   Genes: xanP or adeP

31. Adenosine transport in via proton symport (periplasm)
   Adenosine [periplasm] + H+ [periplasm] -> Adenosine [cytosol] + H+ [cytosol]
   Genes: nupC or nupG

32. Adenosine transport in via proton symport (periplasm)
   Adenosine [periplasm] + H+ [periplasm] <-> Adenosine [cytosol] + H+ [cytosol]
   Genes: xapB

33. L-alanine transport in via proton symport (periplasm)
   L-Alanine [periplasm] + H+ [periplasm] -> L-Alanine [cytosol] + H+ [cytosol]
   Genes: cycA

34. L-alanine transport in via sodium symport (periplasm)
   L-Alanine [periplasm] + Sodium [periplasm] -> L-Alanine [cytosol] + Sodium [cytosol]
   Genes: yaaJ

35. Allantoin transport in via proton symport (periplasm)
   Allantoin [periplasm] + H+ [periplasm] <-> Allantoin [cytosol] + H+ [cytosol]
   Genes: allW

36. D-allose transport via ABC system (periplasm)
   D-Allose [periplasm] + ATP C10H12N5O13P3 [cytosol] + H2O [cytosol] -> ADP C10H12N5O10P2 [cytosol] + D-Allose [cytosol] + H+ [cytosol] + Phosphate [cytosol]
   Genes: alsC and alsA and alsB

37. Arsenite efflux via ATP hydrolysis (periplasm), EC 3.6.3.16
   Arsenite [cytosol] + ATP C10H12N5O13P3 [cytosol] + H2O [cytosol] -> ADP C10H12N5O10P2 [cytosol] + Arsenite [periplasm] + H+ [cytosol] + Phosphate [cytosol]
   Genes: arsB

38. Aspartate transport via proton symport (2 H) (periplasm)
   L-Aspartate [periplasm] + 2 H+ [periplasm] -> L-Aspartate [cytosol] + 2 H+ [cytosol]
   Genes: dctA

39. L-asparate transport via proton symport (3 H) (periplasm)
   L-Aspartate [periplasm] + 3 H+ [periplasm] -> L-Aspartate [cytosol] + 3 H+ [cytosol]
   Genes: dcuB or dcuA

40. Cob(1)alamin transport via ABC system (periplasm), EC 3.6.3.33
   ATP C10H12N5O13P3 [cytosol] + Cob(I)alamin [periplasm] + H2O [cytosol] -> ADP C10H12N5O10P2 [cytosol] + Cob(I)alamin [cytosol] + H+ [cytosol] + Phosphate [cytosol]
   Genes: btuF and btuD and btuC

41. Beta-alanine transport in via proton symport (periplasm)
   Beta-Alanine [periplasm] + H+ [periplasm] -> Beta-Alanine [cytosol] + H+ [cytosol]
   Genes: cycA

42. L-Cysteinylglycine (Cys-Gly) transport via ABC system (periplasm)
   ATP C10H12N5O13P3 [cytosol] + Cys Gly C5H10N2O3S [periplasm] + H2O [cytosol] -> ADP C10H12N5O10P2 [cytosol] + Cys Gly C5H10N2O3S [cytosol] + H+ [cytosol] + Phosphate [cytosol]
   Genes: dppF and dppD and dppC and dppB and dppA

43. Choline transport via proton symport (periplasm)
   Choline C5H14NO [periplasm] + H+ [periplasm] -> Choline C5H14NO [cytosol] + H+ [cytosol]
   Genes: betT or yeaV

44. Butyrate transport via proton symport, reversible (periplasm)
   Butyrate (n-C4:0) [periplasm] + H+ [periplasm] <-> Butyrate (n-C4:0) [cytosol] + H+ [cytosol]
   Genes: atoE

45. Lysine/Cadaverine antiporter (periplasm)
   1,5-Diaminopentane [cytosol] + H+ [periplasm] + L-Lysine [periplasm] -> 1,5-Diaminopentane [periplasm] + H+ [cytosol] + L-Lysine [cytosol]
   Genes: cadB

46. CO2 transporter via diffusion (periplasm)
   CO2 [periplasm] <-> CO2 [cytosol]
   Genes: none (spontaneous)

47. Cyanate transport via proton symport (periplasm)
   Cyanate [periplasm] + H+ [periplasm] -> Cyanate [cytosol] + H+ [cytosol]
   Genes: cynX

48. Carnitine/butyrobetaine antiporter (periplasm)
   L-Carnitine [periplasm] + Gamma-butyrobetaine [cytosol] -> L-Carnitine [cytosol] + Gamma-butyrobetaine [periplasm]
   Genes: caiT

49. L-carnitine/D-carnitine antiporter (periplasm)
   D-Carnitine [cytosol] + L-Carnitine [periplasm] -> D-Carnitine [periplasm] + L-Carnitine [cytosol]
   Genes: caiT

50. Cytidine transport in via proton symport (periplasm)
   Cytidine [periplasm] + H+ [periplasm] -> Cytidine [cytosol] + H+ [cytosol]
   Genes: nupC or nupG

51. Cytidine transport in via proton symport (periplasm)
   Cytidine [periplasm] + H+ [periplasm] <-> Cytidine [cytosol] + H+ [cytosol]
   Genes: xapB

52. Cytosine transport in via proton symport (periplasm)
   Cytosine [periplasm] + H+ [periplasm] -> Cytosine [cytosol] + H+ [cytosol]
   Genes: codB

53. D-lactate transport via proton symport (periplasm)
   H+ [periplasm] + D-Lactate [periplasm] <-> H+ [cytosol] + D-Lactate [cytosol]
   Genes: glcA or lldP

54. Deoxyadenosine transport in via proton symport (periplasm)
   Deoxyadenosine [periplasm] + H+ [periplasm] -> Deoxyadenosine [cytosol] + H+ [cytosol]
   Genes: nupC or nupG

55. D-alanine transport in via proton symport (periplasm)
   D-Alanine [periplasm] + H+ [periplasm] -> D-Alanine [cytosol] + H+ [cytosol]
   Genes: cycA

56. Deoxycytidine transport in via proton symport (periplasm)
   Deoxycytidine [periplasm] + H+ [periplasm] -> Deoxycytidine [cytosol] + H+ [cytosol]
   Genes: nupC or nupG

57. 2-dehydro-3-deoxy-D-gluconate transport via proton symport, reversible (periplasm)
   2-Dehydro-3-deoxy-D-gluconate [periplasm] + H+ [periplasm] <-> 2-Dehydro-3-deoxy-D-gluconate [cytosol] + H+ [cytosol]
   Genes: kdgT

58. Deoxyguanosine transport in via proton symport (periplasm)
   Deoxyguanosine [periplasm] + H+ [periplasm] -> Deoxyguanosine [cytosol] + H+ [cytosol]
   Genes: nupG

59. L-arabinose transport via ABC system (periplasm), EC 3.6.3.17
   L-Arabinose [periplasm] + ATP C10H12N5O13P3 [cytosol] + H2O [cytosol] -> ADP C10H12N5O10P2 [cytosol] + L-Arabinose [cytosol] + H+ [cytosol] + Phosphate [cytosol]
   Genes: araG and araF and araH

60. Arginine/agmatine antiport (periplasm)
   Agmatine [cytosol] + L-Arginine [periplasm] <-> Agmatine [periplasm] + L-Arginine [cytosol]
   Genes: adiC

61. Arginine/ornithine antiporter (periplasm)
   L-Arginine [periplasm] + Ornithine [cytosol] <-> L-Arginine [cytosol] + Ornithine [periplasm]
   Genes: ydgI

62. Putrescine/ornithine antiporter (periplasm)
   Ornithine [cytosol] + Putrescine [periplasm] <-> Ornithine [periplasm] + Putrescine [cytosol]
   Genes: potE

63. D-serine transport in via proton symport (periplasm)
   H+ [periplasm] + D-Serine [periplasm] -> H+ [cytosol] + D-Serine [cytosol]
   Genes: cycA

64. Deoxyinosine transport in via proton symport (periplasm)
   Deoxyinosine [periplasm] + H+ [periplasm] -> Deoxyinosine [cytosol] + H+ [cytosol]
   Genes: nupG

65. Deoxyuridine transport in via proton symport (periplasm)
   Deoxyuridine [periplasm] + H+ [periplasm] -> Deoxyuridine [cytosol] + H+ [cytosol]
   Genes: nupC or nupG

66. Fructose-6-phosphate transport via phosphate antiport (periplasm)
   D-Fructose 6-phosphate [periplasm] + 2 Phosphate [cytosol] -> D-Fructose 6-phosphate [cytosol] + 2 Phosphate [periplasm]
   Genes: uhpT

67. Fructoselysine transport via proton symport (periplasm)
   Fructoselysine [periplasm] + H+ [periplasm] -> Fructoselysine [cytosol] + H+ [cytosol]
   Genes: frlA

68. D-fructuronate transport via proton symport, reversible (periplasm)
   D-Fructuronate [periplasm] + H+ [periplasm] <-> D-Fructuronate [cytosol] + H+ [cytosol]
   Genes: gntP

69. L-fucose transport via proton symport (periplasm)
   L-Fucose [periplasm] + H+ [periplasm] <-> L-Fucose [cytosol] + H+ [cytosol]
   Genes: fucP

70. Fumarate transport via proton symport (2 H) (periplasm)
   Fumarate [periplasm] + 2 H+ [periplasm] -> Fumarate [cytosol] + 2 H+ [cytosol]
   Genes: dctA

71. Fumarate transport via proton symport (3 H) (periplasm)
   Fumarate [periplasm] + 3 H+ [periplasm] -> Fumarate [cytosol] + 3 H+ [cytosol]
   Genes: dcuC or dcuB or dcuA

72. Sn-glycerol-3-phosphocholine transport via ABC system (periplasm)
   ATP C10H12N5O13P3 [cytosol] + Sn-Glycero-3-phosphocholine [periplasm] + H2O [cytosol] -> ADP C10H12N5O10P2 [cytosol] + Sn-Glycero-3-phosphocholine [cytosol] + H+ [cytosol] + Phosphate [cytosol]
   Genes: ugpC and ugpE and ugpA and ugpB

73. Sn-glycerol-3-phosphoethanolamine transport via ABC system (periplasm)
   ATP C10H12N5O13P3 [cytosol] + Sn-Glycero-3-phosphoethanolamine [periplasm] + H2O [cytosol] -> ADP C10H12N5O10P2 [cytosol] + Sn-Glycero-3-phosphoethanolamine [cytosol] + H+ [cytosol] + Phosphate [cytosol]
   Genes: ugpC and ugpE and ugpA and ugpB

74. Sn-glycerol-3-phosphoglycerol transport via ABC system (periplasm)
   ATP C10H12N5O13P3 [cytosol] + Glycerophosphoglycerol [periplasm] + H2O [cytosol] -> ADP C10H12N5O10P2 [cytosol] + Glycerophosphoglycerol [cytosol] + H+ [cytosol] + Phosphate [cytosol]
   Genes: ugpC and ugpE and ugpA and ugpB

75. Sn-glycerol-3-phosphoethanolamine transport via ABC system (periplasm)
   ATP C10H12N5O13P3 [cytosol] + Sn-Glycero-3-phospho-1-inositol [periplasm] + H2O [cytosol] -> ADP C10H12N5O10P2 [cytosol] + Sn-Glycero-3-phospho-1-inositol [cytosol] + H+ [cytosol] + Phosphate [cytosol]
   Genes: ugpC and ugpE and ugpA and ugpB

76. Sn-glycerol-3-phosphoserine transport via ABC system (periplasm)
   ATP C10H12N5O13P3 [cytosol] + Glycerophosphoserine [periplasm] + H2O [cytosol] -> ADP C10H12N5O10P2 [cytosol] + Glycerophosphoserine [cytosol] + H+ [cytosol] + Phosphate [cytosol]
   Genes: ugpC and ugpE and ugpA and ugpB

77. Glucose-6-phosphate transport via phosphate antiport (periplasm)
   D-Glucose 6-phosphate [periplasm] + 2 Phosphate [cytosol] -> D-Glucose 6-phosphate [cytosol] + 2 Phosphate [periplasm]
   Genes: uhpT

78. D-gluconate transport via proton symport, reversible (periplasm)
   D-Gluconate [periplasm] + H+ [periplasm] <-> D-Gluconate [cytosol] + H+ [cytosol]
   Genes: gntT or idnT or gntP or gntU

79. L-galactonate transport via proton symport (periplasm)
   L-Galactonate [periplasm] + H+ [periplasm] -> L-Galactonate [cytosol] + H+ [cytosol]
   Genes: lgoT

80. D-galactonate transport via proton symport (periplasm)
   D-Galactonate [periplasm] + H+ [periplasm] -> D-Galactonate [cytosol] + H+ [cytosol]
   Genes: dgoT

81. D-galactarte transport via proton symport, reversible (periplasm)
   D-Galactarate [periplasm] + H+ [periplasm] <-> D-Galactarate [cytosol] + H+ [cytosol]
   Genes: gudP or garP

82. D-glucarate transport via proton symport, reversible (periplasm)
   D-Glucarate [periplasm] + H+ [periplasm] <-> D-Glucarate [cytosol] + H+ [cytosol]
   Genes: gudP or garP

83. D-glucuronate transport via proton symport, reversible (periplasm)
   D-Glucuronate [periplasm] + H+ [periplasm] <-> D-Glucuronate [cytosol] + H+ [cytosol]
   Genes: exuT or kdgT

84. D-glucose transport via ABC system (periplasm), EC 3.6.3.17
   ATP C10H12N5O13P3 [cytosol] + D-Glucose [periplasm] + H2O [cytosol] -> ADP C10H12N5O10P2 [cytosol] + D-Glucose [cytosol] + H+ [cytosol] + Phosphate [cytosol]
   Genes: mglC and mglA and mglB

85. D-galacturonate transport via proton symport, reversible (periplasm)
   D-Galacturonate [periplasm] + H+ [periplasm] <-> D-Galacturonate [cytosol] + H+ [cytosol]
   Genes: exuT

86. D-galactose transport via ABC system (periplasm), EC 3.6.3.17
   ATP C10H12N5O13P3 [cytosol] + D-Galactose [periplasm] + H2O [cytosol] -> ADP C10H12N5O10P2 [cytosol] + D-Galactose [cytosol] + H+ [cytosol] + Phosphate [cytosol]
   Genes: (mglC and mglA and mglB) or (ytfQ and ytfT and yjfF and ytfR)

87. L-glutamine transport via ABC system (periplasm), EC 3.6.3.21
   ATP C10H12N5O13P3 [cytosol] + L-Glutamine [periplasm] + H2O [cytosol] -> ADP C10H12N5O10P2 [cytosol] + L-Glutamine [cytosol] + H+ [cytosol] + Phosphate [cytosol]
   Genes: glnQ and glnP and glnH

88. D-Glucosamine 6-phosphate transport via phosphate antiport (periplasm)
   D-Glucosamine 6-phosphate [periplasm] + 2 Phosphate [cytosol] -> D-Glucosamine 6-phosphate [cytosol] + 2 Phosphate [periplasm]
   Genes: uhpT

89. Glyceraldehyde facilitated diffusion (periplasm)
   D-Glyceraldehyde [periplasm] <-> D-Glyceraldehyde [cytosol]
   Genes: glpF

90. Glycine betaine transport via proton symport (periplasm)
   Glycine betaine [periplasm] + H+ [periplasm] -> Glycine betaine [cytosol] + H+ [cytosol]
   Genes: yeaV or proP

91. Sn-Glycerol 2-phosphate transport via ABC system (periplasm)
   ATP C10H12N5O13P3 [cytosol] + Glycerol 2-phosphate [periplasm] + H2O [cytosol] -> ADP C10H12N5O10P2 [cytosol] + Glycerol 2-phosphate [cytosol] + H+ [cytosol] + Phosphate [cytosol]
   Genes: ugpC and ugpE and ugpA and ugpB

92. Sn-Glycerol 3-phosphate transport via ABC system (periplasm), EC 3.6.3.20
   ATP C10H12N5O13P3 [cytosol] + Glycerol 3-phosphate [periplasm] + H2O [cytosol] -> ADP C10H12N5O10P2 [cytosol] + Glycerol 3-phosphate [cytosol] + H+ [cytosol] + Phosphate [cytosol]
   Genes: ugpC and ugpE and ugpA and ugpB

93. Glycerol-3-phosphate : phosphate antiporter (periplasm)
   Glycerol 3-phosphate [periplasm] + Phosphate [cytosol] -> Glycerol 3-phosphate [cytosol] + Phosphate [periplasm]
   Genes: glpT

94. D-glycerate transport via proton symport, reversible (periplasm)
   (R)-Glycerate [periplasm] + H+ [periplasm] <-> (R)-Glycerate [cytosol] + H+ [cytosol]
   Genes: gudP or garP

95. Guanine transport in via proton symport (periplasm)
   Guanine [periplasm] + H+ [periplasm] -> Guanine [cytosol] + H+ [cytosol]
   Genes: xanP

96. H2O transport via diffusion (periplasm)
   H2O [periplasm] <-> H2O [cytosol]
   Genes: aqpZ (can also be spontaneous)

97. Glycolate transport via proton symport, reversible (periplasm)
   Glycolate C2H3O3 [periplasm] + H+ [periplasm] <-> Glycolate C2H3O3 [cytosol] + H+ [cytosol]
   Genes: glcA or lldP

98. Glycolate transport via sodium symport (periplasm)
   Glycolate C2H3O3 [periplasm] + Sodium [periplasm] -> Glycolate C2H3O3 [cytosol] + Sodium [cytosol]
   Genes: actP

99. Glycerol transport via channel (periplasm)
   Glycerol [cytosol] <-> Glycerol [periplasm]
   Genes: glpF (can also be spontaneous)

100. Glycine transport in via proton symport (periplasm)
   Glycine [periplasm] + H+ [periplasm] -> Glycine [cytosol] + H+ [cytosol]
   Genes: yeaV or cycA

101. 3-hydroxycinnamic acid transport via proton symport, reversible (periplasm)
   3-hydroxycinnamic acid [periplasm] + H+ [periplasm] <-> 3-hydroxycinnamic acid [cytosol] + H+ [cytosol]
   Genes: mhpT

102. Glycine transport in via sodium symport (periplasm)
   Glycine [periplasm] + Sodium [periplasm] -> Glycine [cytosol] + Sodium [cytosol]
   Genes: yaaJ

103. Hexanoate transport via proton symport, reversible (periplasm)
   H+ [periplasm] + Hexanoate (n-C6:0) [periplasm] <-> H+ [cytosol] + Hexanoate (n-C6:0) [cytosol]
   Genes: atoE

104. Enterochelin transport (secretion)
   Enterochelin [cytosol] + H+ [periplasm] -> Enterochelin [periplasm] + H+ [cytosol]
   Genes: entS

105. Guanosine transport in via proton symport (periplasm)
   Guanosine [periplasm] + H+ [periplasm] -> Guanosine [cytosol] + H+ [cytosol]
   Genes: nupG

106. 3-(3-hydroxyphenyl)propionate transport via proton symport, reversible (periplasm)
   3-(3-hydroxy-phenyl)propionate [periplasm] + H+ [periplasm] <-> 3-(3-hydroxy-phenyl)propionate [cytosol] + H+ [cytosol]
   Genes: mhpT

107. Reduced glutathione via ABC system (periplasm)
   ATP C10H12N5O13P3 [cytosol] + Reduced glutathione [periplasm] + H2O [cytosol] -> ADP C10H12N5O10P2 [cytosol] + Reduced glutathione [cytosol] + H+ [cytosol] + Phosphate [cytosol]
   Genes: gsiA and gsiB and gsiC and gsiD

Subsystem: Transport, Inner Membrane